One subsystem of blankName (saracardoso/Metabolic_Models), a genome-scale metabolic model of Homo sapiens: 4 reactions and 2 genes.

- 3 O2 + 2 protoporphyrinogen IX -> 6 H2O + 2 protoporphyrin in the mitochondria. Protoporphyrinogen Oxidase, Mitochondrial (EC 1.3.3.4), encoded by PPOX. PMID 8771201. MetaNetX MNXR103128.
- Fe2+ + protoporphyrin -> 2 H+ + heme in the mitochondria. Ferrochelatase, Mitochondrial (EC 4.99.1.1), encoded by FECH. PMID 7983009. Rhea 22586, 22584; MetaNetX MNXR99471.
- 1.5 O2 + protoporphyrinogen IX -> 3 H2O + protoporphyrin in the cytosol. Protoporphyrinogen Oxidase (Aerobic), no gene assigned. PMID 21749716. MetaNetX MNXR103128. Closed in the default model.
- Fe2+ + protoporphyrin -> 2 H+ + heme in the cytosol. Ferrochelatase, Cytosol, no gene assigned. PMID 21749716. MetaNetX MNXR99471.

Subsystem: Heme synthesis